Path2Models BMID000000141209: Cysteine and methionine metabolism
Organism: Streptococcus gallolyticus (strain ATCC BAA-2069)
29 reactions and 23 genes.
The model assigns no subsystems; reactions are grouped by the KEGG pathway of their KEGG reaction, so a group may be only a fragment of its pathway. Arrows are two-way because the pipeline did not curate directions.

1. ATP:L-aspartate 4-phosphotransferase (MNXR861_i), EC 2.7.2.4
   ATP + L-aspartate(1-) ⇌ 4-phosphonato-L-aspartic acid(2-) + ADP  (intracellular)
   Genes: SGGBAA2069_c03190

2. L-Aspartate-4-semialdehyde:NADP+ oxidoreductase (phosphorylating) (MNXR832_i), EC 1.2.1.11
   H(+) + 4-phosphonato-L-aspartic acid(2-) + NADPH ⇌ L-aspartate 4-semialdehyde + NADP(+) + phosphate  (intracellular)
   Genes: SGGBAA2069_c11000

3. L-Homoserine:NAD+ oxidoreductase (MNXR3044_i), EC 1.1.1.3
   H(+) + NADH(2-) + L-aspartate 4-semialdehyde ⇌ L-homoserine zwitterion + NAD(+)  (intracellular)
   Genes: SGGBAA2069_c12320

4. L-homoserine:NADP+ oxidoreductase (MNXR3045_i), EC 1.1.1.3
   H(+) + L-aspartate 4-semialdehyde + NADPH ⇌ L-homoserine zwitterion + NADP(+)  (intracellular)
   Genes: SGGBAA2069_c12320

5. Succinyl-CoA:L-homoserine O-succinyltransferase (MNXR3051_i), EC 2.3.1.46
   CoA + O-succinyl-L-homoserinate(1-) ⇌ L-homoserine zwitterion + succinyl-CoA(5-)  (intracellular)
   Genes: SGGBAA2069_c07980

6. 3-Mercaptolactate:NAD+ oxidoreductase (MNXR31849_i), EC 1.1.1.27
   H(+) + NADH(2-) + 3-mercaptopyruvate ⇌ NAD(+) + 3-Mercaptolactate  (intracellular)
   Genes: SGGBAA2069_c11170 or SGGBAA2069_c13390 or SGGBAA2069_c19920

7. Methylthioadenosine methylthioribohydrolase (MNXR55735_i), EC 3.2.2.16, 3.2.2.9
   adenine + 5-S-methyl-5-thio-alpha-D-ribofuranose ⇌ 5'-S-methyl-5'-thioadenosine + H2O  (intracellular)
   Genes: SGGBAA2069_c16770

8. L-cystathionine L-homocysteine-lyase (deaminating; pyruvate-forming) (MNXR1361_i), EC 4.4.1.8
   H2O + L-cystathionine dizwitterion ⇌ homocysteine zwitterion + NH4(+) + pyruvate  (intracellular)
   Genes: SGGBAA2069_c08610 or SGGBAA2069_c17260

9. 5-Methyltetrahydropteroyltri-L-glutamate:L-homocysteine S-methyltransferase (MNXR7613_i), EC 2.1.1.14
   homocysteine zwitterion + 5-methyltetrahydropteroyltri-L-glutamate(4-) ⇌ tetrahydropteroyltri-L-glutamate(4-) + L-methionine zwitterion  (intracellular)
   Genes: SGGBAA2069_c13050 or SGGBAA2069_c12430 or SGGBAA2069_c13040

10. R07396 (MNXR32571_i), EC 2.6.1.2, 2.6.1.42, 2.6.1.5, 2.6.1.57, 2.6.1.6, 2.6.1.73
   4-methylthio-2-oxobutanoate + L-glutamate ⇌ 2-oxoglutarate + L-methionine zwitterion  (intracellular)
   Genes: SGGBAA2069_c06310

11. ATP:L-methionine S-adenosyltransferase (MNXR3487_i), EC 2.5.1.6
   H2O + ATP + L-methionine zwitterion ⇌ diphosphate(3-) + S-adenosyl-L-methionine + phosphate  (intracellular)
   Genes: SGGBAA2069_c07410

12. S-Adenosyl-L-methionine:DNA (cytosine-5-)-methyltransferase (MNXR59724_i), EC 2.1.1.37
   H(+) + a DNA 5-methylcytosine + S-adenosyl-L-homocysteine ⇌ DNA-Cytosines + S-adenosyl-L-methionine  (intracellular)
   Genes: SGGBAA2069_c22480

13. S-Adenosyl-L-methionine:L-homocysteine S-methyltransferase (MNXR2929_i), EC 2.1.1.-, 2.1.1.10
   H(+) + S-adenosyl-L-homocysteine + L-methionine zwitterion ⇌ homocysteine zwitterion + S-adenosyl-L-methionine  (intracellular)
   Genes: SGGBAA2069_c12430 or SGGBAA2069_c13040 or SGGBAA2069_c13050

14. S-(5-deoxy-D-ribos-5-yl)-L-homocysteine homocysteine-lyase [(4S)-4,5-dihydroxypentan-2,3-dione-forming] (MNXR4623_i), EC 4.4.1.21
   homocysteine zwitterion + (S)-4,5-dihydroxypentane-2,3-dione ⇌ S-(5-deoxy-D-ribos-5-yl)-L-homocysteine zwitterion  (intracellular)
   Genes: SGGBAA2069_c04220

15. S-Adenosyl-L-homocysteine homocysteinylribohydrolase (MNXR579_i), EC 3.2.2.9
   adenine + S-(5-deoxy-D-ribos-5-yl)-L-homocysteine zwitterion ⇌ S-adenosyl-L-homocysteine + H2O  (intracellular)
   Genes: SGGBAA2069_c16770

16. O4-succinyl-L-homoserine:hydrogen sulfide S-(3-amino-3-carboxypropyl)transferase (MNXR32404_i), EC 2.5.1.-, 2.5.1.48, 4.2.99.9
   O-succinyl-L-homoserinate(1-) + hydrogen sulfide ⇌ homocysteine zwitterion + succinate(2-)  (intracellular)
   Genes: SGGBAA2069_c17270

17. O-acetyl-L-homoserine acetate-lyase (L-homocysteine forming) (MNXR14935_i), EC 2.5.1.49
   H(+) + thioredoxin + trioxidosulfanidosulfate(1-) + O-acetyl-L-homoserine zwitterion ⇌ homocysteine zwitterion + thioredoxin disulfide + acetate + HSO(3)(-)  (intracellular)
   Genes: SGGBAA2069_c17270 or SGGBAA2069_c11670

18. O3-acetyl-L-serine:hydrogen-sulfide 2-amino-2-carboxyethyltransferase (MNXR30965_i), EC 2.5.1.47, 2.5.1.49, 2.5.1.65, 4.2.99.8
   acetate + L-cysteine zwitterion ⇌ O-acetyl-L-serine zwitterion + hydrogen sulfide  (intracellular)
   Genes: SGGBAA2069_c04360

19. acetyl-CoA:L-serine O-acetyltransferase (MNXR4808_i), EC 2.3.1.30
   CoA + O-acetyl-L-serine zwitterion ⇌ acetyl-CoA(4-) + L-serine  (intracellular)
   Genes: SGGBAA2069_c02400

20. L-Serine hydro-lyase (MNXR4815_i), EC 4.3.1.17
   2-aminoacrylic acid + H2O ⇌ L-serine  (intracellular)
   Genes: SGGBAA2069_c22860 or SGGBAA2069_c22870

21. L-Cysteine hydrogen-sulfide-lyase (deaminating; pyruvate-forming) (MNXR32753_i), EC 4.1.99.1, 4.4.1.1, 4.4.1.8
   H2O + L-cysteine zwitterion ⇌ H(+) + NH4(+) + pyruvate + hydrogen sulfide  (intracellular)
   Genes: SGGBAA2069_c08610 or SGGBAA2069_c17260

22. O-acetyl-L-homoserine:hydrogen sulfide S-(3-amino-3-carboxypropyl)transferase (MNXR30666_i), EC 2.5.1.49, 4.2.99.10, 4.2.99.8
   O-acetyl-L-homoserine zwitterion + hydrogen sulfide ⇌ homocysteine zwitterion + acetate  (intracellular)
   Genes: SGGBAA2069_c11670 or SGGBAA2069_c17270

23. O-Acetyl-L-homoserine succinate-lyase (adding cysteine) (MNXR3488_i), EC 2.5.1.48, 2.5.1.49, 4.2.99.9
   H(+) + acetate + L-cystathionine dizwitterion ⇌ L-cysteine zwitterion + O-acetyl-L-homoserine zwitterion  (intracellular)
   Genes: SGGBAA2069_c17270

24. O-Succinyl-L-homoserine succinate-lyase (adding cysteine) (MNXR4843_i), EC 2.5.1.48, 4.2.99.9
   H(+) + succinate(2-) + L-cystathionine dizwitterion ⇌ L-cysteine zwitterion + O-succinyl-L-homoserinate(1-)  (intracellular)
   Genes: SGGBAA2069_c17270

25. O-Succinyl-L-homoserine succinate-lyase (deaminating; 2-oxobutanoate-forming) (MNXR4845_i), EC 2.5.1.48, 4.2.99.9
   H(+) + H2O + O-succinyl-L-homoserinate(1-) ⇌ 2 H(+) + NH4(+) + 2-oxobutanoate + succinate(2-)  (intracellular)
   Genes: SGGBAA2069_c17270

26. L-Cystine L-Cysteine-lyase (deaminating) (MNXR1351_i), EC 4.4.1.1, 4.4.1.8
   H2O + L-cystine zwitterion ⇌ NH4(+) + pyruvate + 3-disulfanyl-L-alanine zwitterion  (intracellular)
   Genes: SGGBAA2069_c08610 or SGGBAA2069_c17260

27. L-Methionine:oxygen oxidoreductase (deaminating) (MNXR10201_i), EC 1.4.3.2
   H2O + dioxygen + L-methionine zwitterion ⇌ NH4(+) + hydrogen peroxide + 4-methylthio-2-oxobutanoate  (intracellular)
   Genes: SGGBAA2069_c06310

28. 5-Methyltetrahydrofolate:L-homocysteine S-methyltransferase (MNXR3495_i), EC 2.1.1.13, 2.1.1.14
   L-methionine zwitterion + (6S)-5,6,7,8-tetrahydrofolate ⇌ homocysteine zwitterion + 5-methyltetrahydrofolate(2-)  (intracellular)
   Genes: SGGBAA2069_c12430 or SGGBAA2069_c13040 or SGGBAA2069_c13050

29. Trimethylaminoacetate:L-homosysteine S-methyltransferase (MNXR949_i), EC 2.1.1.5
   homocysteine zwitterion + betaine ⇌ N,N-dimethylglycine zwitterion + L-methionine zwitterion  (intracellular)
   Genes: SGGBAA2069_c12430 or SGGBAA2069_c13040 or SGGBAA2069_c13050